AGORA2 Enterococcus faecium EnGen0323: Ascorbate and aldarate metabolism
Organism: Enterococcus faecium EnGen0323
3 reactions and 4 genes.

- L-ascorbate-6-phosphate + H2O => 3-keto-L-gulonate-6-phosphate + H+ in the cytosol. L-ascorbate 6-phosphate lactonase (EC 3.1.1.-), encoded by UKO_RS19065.
- D-Galactarate => 5-Dehydro-4-deoxy-D-glucarate + H2O in the cytosol. galactarate dehydratase (EC 4.2.1.42), encoded by UKO_RS05565 or WP_002294532.1.
- L-gulono-1,4-lactone + H2O <=> L-gulonate + H+ in the cytosol. L-Gulono-1,4-lactone lactonohydrolase, encoded by pth.